Urea cycle in Helicobacter pylori GAM42Ai
Subsystem of AGORA2 Helicobacter pylori GAM42Ai, a genome-scale metabolic model of Helicobacter pylori GAM42Ai, version 2.01. It holds 5 reactions and 8 genes.
Reactions are grouped by the subsystem they have in other AGORA2 strains.

- L-arginine + H2O => Ornithine + Urea in the cytoplasm. Arginase (EC 3.5.3.1), encoded by WP_025448947.1 or HMPREF1424_RS06350. Rhea 20572; KEGG R00551; MetaNetX MNXR95945.
- L-arginine + Glycine <=> guanidinoacetic acid + Ornithine in the cytoplasm. Glycine Amidinotransferase, Cytosolic (EC 2.1.4.1), encoded by HMPREF1424_RS02805 or WP_001929855.1. MetaNetX MNXR100312.
- H+ + Ornithine => CO2 + Putrescine in the cytoplasm. Ornithine Decarboxylase (EC 4.1.1.17), encoded by WP_001928994.1 or HMPREF1424_RS07955. Rhea 22967; KEGG R00670; MetaNetX MNXR102209.
- S-Adenosylmethioninamine + Putrescine => 5-Methylthioadenosine + H+ + Spermidine in the cytoplasm. Spermidine Synthase (EC 2.5.1.16), encoded by HMPREF1424_RS04820 or WP_025448909.1. KEGG R01920; MetaNetX MNXR95860.
- L-Glutamate 5-semialdehyde => 1-Pyrroline-5-carboxylate + H2O + H+ in the cytoplasm. L-Glutamate 5-Semialdehyde Dehydratase (Spontaneous), no gene assigned. Rhea 28237; KEGG R03314; MetaNetX MNXR99897.